Organism: Homo sapiens
Category: Metabolic

## Summary
A triglyceride (TG, triacylglycerol, TAG, or triacylglyceride) is an ester derived from glycerol and three fatty acids. Triglycerides are the main constituents of body fat in humans and other animals, as well as vegetable fat. They are also present in the blood to enable the bidirectional transference of adipose fat and blood glucose from the liver, and are a major component of human skin oils. (Wikipedia) De novo biosynthesis of triglycerides is also known as the phosphatidic acid pathway, and it is mainly associated with the liver and adipose tissue. All membrane-localized enzymes are coloured dark green in the image. First, dihydroxyacetone phosphate (or glycerone phosphate) from glycolysis is used by the cytosolic enzyme glycerol-3-phosphate dehydrogenase [NAD(+)] to synthesize sn-glycerol 3-phosphate. Second, the mitochondrial outer membrane enzyme glycerol-3-phosphate acyltransferase esterifies an acyl-group to the sn-1 position of sn-glycerol 3-phosphate to form 1-acyl-sn-glycerol 3-phosphate (lysophosphatidic acid or LPA). The next three steps are localized to the endoplasmic reticulum membrane. The enzyme 1-acyl-sn-glycerol-3-phosphate acyltransferase converts LPA into phosphatidic acid (1,2-diacyl-sn-glycerol 3-phosphate) by esterifying an acyl-group to the sn-2 position of the glycerol backbone. Next, magnesium-dependent phosphatidate phosphatase catalyzes the conversion of phosphatidic acid into diacylglycerol. Last, the enzyme diacylglycerol O-acyltransferase synthesizes triacylglycerol from diacylglycerol and a fatty acyl-CoA.

## Proteins
Glycerol-3-phosphate acyltransferase 1, mitochondrial (GPAM, Q9HCL2); Glycerol-3-phosphate dehydrogenase [NAD(+)], cytoplasmic (GPD1, P21695); 1-acyl-sn-glycerol-3-phosphate acyltransferase alpha (AGPAT1, Q99943); Diacylglycerol O-acyltransferase 1 (DGAT1, O75907); Phosphatidate phosphatase LPIN1 (LPIN1, Q14693)

## Metabolites
Coenzyme A; DG(14:1(9Z)/14:1(9Z)/0:0); Dihydroxyacetone phosphate; Eicosatetraenoyl-CoA; Glycerol 3-phosphate; Hydrogen Ion; LPA(14:1(9Z)/0:0); Myristoleoyl-CoA; NAD; NADH; PA(14:1(9Z)/14:1(9Z)); Phosphate; TG(14:1(9Z)/14:1(9Z)/20:4(8Z,11Z,14Z,17Z)); Water

## Reactions
1. NADH + Dihydroxyacetone phosphate + Hydrogen Ion => NAD + Glycerol 3-phosphate; catalysed by Glycerol-3-phosphate dehydrogenase [NAD(+)], cytoplasmic (GPD1)
2. Myristoleoyl-CoA + Glycerol 3-phosphate => Coenzyme A + LPA(14:1(9Z)/0:0); catalysed by Glycerol-3-phosphate acyltransferase 1, mitochondrial (GPAM)
3. Myristoleoyl-CoA + LPA(14:1(9Z)/0:0) => Coenzyme A + PA(14:1(9Z)/14:1(9Z)); catalysed by 1-acyl-sn-glycerol-3-phosphate acyltransferase alpha (AGPAT1)
4. Water + PA(14:1(9Z)/14:1(9Z)) => DG(14:1(9Z)/14:1(9Z)/0:0) + Phosphate; catalysed by Phosphatidate phosphatase LPIN1 (LPIN1)
5. DG(14:1(9Z)/14:1(9Z)/0:0) + Eicosatetraenoyl-CoA => Coenzyme A + TG(14:1(9Z)/14:1(9Z)/20:4(8Z,11Z,14Z,17Z)); catalysed by Diacylglycerol O-acyltransferase 1 (DGAT1)

## Linked pathways
Glycolysis via Dihydroxyacetone phosphate

## References
PMID 18238778, PMID 21873652, PMID 16214399, PMID 8944226, PMID 24549054, PMID 7772607, PMID 14702039, PMID 17974005

Pathway: De Novo Triacylglycerol Biosynthesis TG(14:1(9Z)/14:1(9Z)/20:4(8Z,11Z,14Z,17Z)) (SMP0020795, PW021670)